AGORA2 Bacillus cereus AND1407: Terpenoid backbone biosynthesis
Organism: Bacillus cereus AND1407
18 reactions and 19 genes.

1. 1-deoxy-D-xylulose 5-phosphate synthase, EC 4.1.3.37
   Glyceraldehyde 3-phosphate + H+ + Pyruvate → CO2 + 1-deoxy-D-xylulose 5-phosphate  (cytosol)
   Genes: 1053166.3.3106.peg

2. 1-deoxy-D-xylulose reductoisomerase, reversible, EC 1.1.1.267
   1-deoxy-D-xylulose 5-phosphate + H+ + NADPH ⇌ 2-C-methyl-D-erythritol 4-phosphate + NADP+  (cytosol)
   Genes: IC5_RS17245 or WP_000790362.1

3. 2-C-methyl-D-erythritol 4-phosphate cytidylyltransferase, EC 2.7.7.60
   2-C-methyl-D-erythritol 4-phosphate + CTP + H+ → 4-(cytidine 5-diphospho)-2-C-methyl-D-erythritol + Diphosphate  (cytosol)
   Genes: WP_000288304.1 or IC5_RS27095

4. 4-(cytidine 5-diphospho)-2-C-methyl-D-erythritol kinase, EC 2.7.1.148
   4-(cytidine 5-diphospho)-2-C-methyl-D-erythritol + ATP → 2-phospho-4-(cytidine 5-diphospho)-2-C-methyl-D-erythritol + ADP + H+  (cytosol)
   Genes: IC5_RS19845

5. 2-C-methyl-D-erythritol 2,4-cyclodiphosphate synthase, EC 4.6.1.12
   2-phospho-4-(cytidine 5-diphospho)-2-C-methyl-D-erythritol → 2-C-methyl-D-erythritol 2,4-cyclodiphosphate + CMP  (cytosol)
   Genes: WP_000488386.1 or IC5_RS27090

6. 2C-methyl-D-erythritol 2,4 cyclodiphosphate dehydratase, EC 1.17.7.1
   2-C-methyl-D-erythritol 2,4-cyclodiphosphate + NADH → 1-hydroxy-2-methyl-2-(E)-butenyl 4-diphosphate + H2O + NAD+  (cytosol)
   Genes: IC5_RS14500

7. 1-hydroxy-2-methyl-2-(E)-butenyl 4-diphosphate reductase (dmpp), EC 1.17.1.2
   1-hydroxy-2-methyl-2-(E)-butenyl 4-diphosphate + H+ + NADH → Dimethylallyl diphosphate + H2O + NAD+  (cytosol)
   Genes: WP_000706669.1 or IC5_RS14455

8. 4-hydroxy-3-methylbut-2-enyl diphosphate reductase (NADP), reversible, EC 1.17.1.2
   1-hydroxy-2-methyl-2-(E)-butenyl 4-diphosphate + H+ + NADPH ⇌ Dimethylallyl diphosphate + H2O + NADP+  (cytosol)
   Genes: WP_000706669.1 or IC5_RS14455

9. dimethylallyl-diphosphate:leachianone-G 2-dimethylallyltransferase
   Dimethylallyl diphosphate + Leachianone G ⇌ Diphosphate + Sophoraflavanone G  (cytosol)
   Genes: IC5_RS17730

10. dimethylallyl-diphosphate:naringenin 8-dimethylallyltransferase
   Dimethylallyl diphosphate + Naringenin ⇌ Flavaprenin + Diphosphate  (cytosol)
   Genes: WP_000536372.1 or IC5_RS10360 or IC5_RS11230

11. 1-hydroxy-2-methyl-2-(E)-butenyl 4-diphosphate reductase (ipdp), EC 1.17.1.2
   1-hydroxy-2-methyl-2-(E)-butenyl 4-diphosphate + H+ + NADH → H2O + Isopentenyl diphosphate + NAD+  (cytosol)
   Genes: WP_000706669.1 or IC5_RS14455

12. geranylgeranyltranstransferase, EC 2.5.1.81
   2-trans,6-trans,10-trans-geranylgeranyl diphosphate(3-) + Isopentenyl diphosphate → all-trans-Pentaprenyl diphosphate + Diphosphate  (cytosol)
   Genes: (IC5_RS03305 or WP_000776082.1) or IC5_RS03295

13. trans-pentaprenyltranstransferase, EC 2.5.1.90
   Isopentenyl diphosphate + all-trans-Pentaprenyl diphosphate → all-trans-Hexaprenyl diphosphate + Diphosphate  (cytosol)
   Genes: (IC5_RS03305 or WP_000776082.1) or IC5_RS03295

14. trans-hexaprenyltranstransferase, EC 2.5.1.30
   all-trans-Hexaprenyl diphosphate + Isopentenyl diphosphate → all-trans-Heptaprenyl diphosphate + Diphosphate  (cytosol)
   Genes: (WP_000776082.1 or IC5_RS03305) and IC5_RS03295

15. all-trans-Heptaprenyltransferase, EC 2.5.1.90
   all-trans-Heptaprenyl diphosphate + Isopentenyl diphosphate → all-trans-Octaprenyl diphosphate + Diphosphate  (cytosol)

16. prenyl transferase, EC 2.5.1.30
   Farnesyl diphosphate + 4 Isopentenyl diphosphate → all-trans-Heptaprenyl diphosphate + 4 Diphosphate  (cytosol)

17. isopentenyl-diphosphateNAD(P)+ oxidoreductase, EC 1.17.1.2
   1-hydroxy-2-methyl-2-(E)-butenyl 4-diphosphate + H+ + NADPH → H2O + Isopentenyl diphosphate + NADP+  (cytosol)
   Genes: WP_000706669.1 or IC5_RS14455

18. S-prenyl-L-cysteine:oxygen oxidoreductase
   H2O + O2 + Prenyl-L-cysteine → L-cysteine + Hydrogen peroxide + Prenal  (cytosol)
   Genes: WP_001291872.1

Genes: IC5_RS19845, WP_000706669.1, IC5_RS14455, IC5_RS17245, WP_000790362.1, 1053166.3.3106.peg, IC5_RS03305, WP_000776082.1, IC5_RS03295, IC5_RS17730, IC5_RS14500, WP_000488386.1, IC5_RS27090, WP_000288304.1, IC5_RS27095, WP_000536372.1, IC5_RS10360, IC5_RS11230, WP_001291872.1